Membrane Lipid Metabolism in an organism or community that the file does not name
Subsystem of SRR9206104.asm1 (Gibbons-Lab/2021_microbiome_course_data), a genome-scale metabolic model of an organism or community that the file does not name. It holds 29 reactions and 15 genes.
The model file names no subsystems; reactions are grouped by the subsystem or pathway that their identifiers have in BiGG, VMH, KEGG or MetaCyc, so a group may be only a fragment of its pathway.

1. Acetyl-CoA carboxylase (ACCOAC), EC 6.4.1.2
   Acetyl-CoA + ATP + Bicarbonate => ADP + H+ + Malonyl CoA + Phosphate  (cytosol)
   Genes: k141_1084_61 or k141_1084_62 or k141_1085_337 or k141_747_90 or k141_747_91 or (k141_1084_61 and k141_1084_62) or (k141_1084_61 and k141_1084_63) or (k141_1084_61 and k141_747_89) or (k141_1084_61 and k141_850_50) or (k141_1084_62 and k141_1085_337) or (k141_1084_62 and k141_747_90) or (k141_1084_62 and k141_747_91) or (k141_1084_61 and k141_1084_63 and k141_850_50)

2. Malonyl-CoA-ACP transacylase (MCOATA), EC 2.3.1.-, 2.3.1.0, 2.3.1.39, 2.3.1.85, 2.3.1.86
   Acyl carrier protein + Malonyl CoA <=> Coenzyme A + Malonyl-[acyl-carrier protein]  (cytosol)
   Genes: k141_1085_418 or (k141_1085_418 and k141_852_205)

3. Acyl-CoA dehydrogenase (hexanoyl-CoA) (ACOAD2f), EC 1.3.99.3
   Flavin adenine dinucleotide oxidized + Hexanoyl-CoA (n-C6:0CoA) <=> Flavin adenine dinucleotide reduced + Trans-Hex-2-enoyl-CoA  (cytosol)
   Genes: k141_398_27

4. 3-hydroxyacyl-CoA dehydratase (3-hydroxyhexanoyl-CoA) (ECOAH2), EC 4.2.1.17, 4.2.1.74
   (S)-3-Hydroxyhexanoyl-CoA <=> H2O + Trans-Hex-2-enoyl-CoA  (cytosol)
   Genes: k141_824_117

5. Acyl-CoA dehydrogenase (octanoyl-CoA) (ACOAD3f), EC 1.3.3.6, 1.3.8.7, 1.3.8.8, 1.3.99.-, 1.3.99.3
   Flavin adenine dinucleotide oxidized + Octanoyl-CoA (n-C8:0CoA) <=> Flavin adenine dinucleotide reduced + Trans-Oct-2-enoyl-CoA  (cytosol)
   Genes: k141_398_27

6. 3-hydroxyacyl-CoA dehydratase (3-hydroxyoctanoyl-CoA) (ECOAH3), EC 4.2.1.17, 4.2.1.74
   (S)-3-Hydroxyoctanoyl-CoA <=> H2O + Trans-Oct-2-enoyl-CoA  (cytosol)
   Genes: k141_824_117

7. Acyl-CoA dehydrogenase (decanoyl-CoA) (ACOAD4f), EC 1.3.99.3
   Decanoyl-CoA (n-C10:0CoA) + Flavin adenine dinucleotide oxidized <=> Trans-Dec-2-enoyl-CoA + Flavin adenine dinucleotide reduced  (cytosol)
   Genes: k141_398_27

8. 3-hydroxyacyl-CoA dehydratase (3-hydroxydecanoyl-CoA) (ECOAH4), EC 4.2.1.17, 4.2.1.74
   (S)-3-Hydroxydecanoyl-CoA <=> Trans-Dec-2-enoyl-CoA + H2O  (cytosol)
   Genes: k141_824_117

9. Acyl-CoA dehydrogenase (dodecanoyl-CoA) (ACOAD5f), EC 1.3.3.6, 1.3.8.7, 1.3.8.8, 1.3.99.-, 1.3.99.3
   Dodecanoyl-CoA (n-C12:0CoA) + Flavin adenine dinucleotide oxidized <=> Trans-Dodec-2-enoyl-CoA + Flavin adenine dinucleotide reduced  (cytosol)
   Genes: k141_398_27

10. 3-hydroxyacyl-CoA dehydratase (3-hydroxydodecanoyl-CoA) (ECOAH5), EC 4.2.1.17, 4.2.1.74
   (S)-3-Hydroxydodecanoyl-CoA <=> Trans-Dodec-2-enoyl-CoA + H2O  (cytosol)
   Genes: k141_824_117

11. Acyl-CoA dehydrogenase (tetradecanoyl-CoA) (ACOAD6f), EC 1.3.3.6, 1.3.8.7, 1.3.8.8, 1.3.8.9, 1.3.99.-, 1.3.99.3
   Flavin adenine dinucleotide oxidized + Tetradecanoyl-CoA (n-C14:0CoA) <=> Flavin adenine dinucleotide reduced + Trans-Tetradec-2-enoyl-CoA  (cytosol)
   Genes: k141_398_27

12. 3-cis-2-trans-enoyl-CoA isomerase (CTECOAI6), EC 5.3.3.8
   Tetradecenoyl-CoA (n-C14:1CoA) <=> Trans-Tetradec-2-enoyl-CoA  (cytosol)
   Genes: k141_824_117

13. 3-hydroxyacyl-CoA dehydratase (3-hydroxytetradecanoyl-CoA) (ECOAH6), EC 4.2.1.17, 4.2.1.74
   (S)-3-Hydroxytetradecanoyl-CoA <=> H2O + Trans-Tetradec-2-enoyl-CoA  (cytosol)
   Genes: k141_824_117

14. Acyl-CoA dehydrogenase (hexadecanoyl-CoA) (ACOAD7f), EC 1.3.3.6, 1.3.8.7, 1.3.8.8, 1.3.8.9, 1.3.99.-, 1.3.99.3
   Flavin adenine dinucleotide oxidized + Palmitoyl-CoA (n-C16:0CoA) <=> Flavin adenine dinucleotide reduced + Trans-Hexadec-2-enoyl-CoA  (cytosol)
   Genes: k141_398_27

15. 3-cis-2-trans-enoyl-CoA isomerase (CTECOAI7), EC 5.3.3.8
   Hexadecenoyl-CoA (n-C16:1CoA) <=> Trans-Hexadec-2-enoyl-CoA  (cytosol)
   Genes: k141_824_117

16. 3-hydroxyacyl-CoA dehydratase (3-hydroxyhexadecanoyl-CoA) (ECOAH7), EC 4.2.1.17, 4.2.1.74
   (S)-3-Hydroxyhexadecanoyl-CoA <=> H2O + Trans-Hexadec-2-enoyl-CoA  (cytosol)
   Genes: k141_824_117

17. Acyl-CoA dehydrogenase (octadecanoyl-CoA) (ACOAD8f)
   Flavin adenine dinucleotide oxidized + Stearoyl-CoA (n-C18:0CoA) <=> Flavin adenine dinucleotide reduced + Trans-Octadec-2-enoyl-CoA  (cytosol)
   Genes: k141_398_27

18. 3-cis-2-trans-enoyl-CoA isomerase (CTECOAI8), EC 5.3.3.8
   Octadecenoyl-CoA (n-C18:1CoA) <=> Trans-Octadec-2-enoyl-CoA  (cytosol)
   Genes: k141_824_117

19. 3-hydroxyacyl-CoA dehydratase (3-hydroxyoctadecanoyl-CoA) (ECOAH8), EC 4.2.1.134, 4.2.1.17
   (S)-3-Hydroxyoctadecanoyl-CoA <=> H2O + Trans-Octadec-2-enoyl-CoA  (cytosol)
   Genes: k141_824_117

20. 3-hydroxyacyl-CoA dehydrogenase (acetoacetyl-CoA) (HACD1), EC 1.1.1.35
   Acetoacetyl-CoA + H+ + Nicotinamide adenine dinucleotide - reduced <=> (S)-3-Hydroxybutanoyl-CoA + Nicotinamide adenine dinucleotide  (cytosol)
   Genes: k141_805_114

21. 3-hydroxyacyl-CoA dehydratase (3-hydroxybutanoyl-CoA) (ECOAH1), EC 4.2.1.150, 4.2.1.17, 4.2.1.55
   (S)-3-Hydroxybutanoyl-CoA <=> Crotonoyl-CoA + H2O  (cytosol)
   Genes: k141_824_117

22. Acyl-CoA dehydrogenase (butanoyl-CoA) (ACOAD1fr)
   Crotonoyl-CoA + Flavin adenine dinucleotide reduced => Butanoyl-CoA + Flavin adenine dinucleotide oxidized  (cytosol)
   Genes: k141_398_25 or k141_398_26 or k141_398_27

23. Acetyl-CoA C-acyltransferase (butanoyl-CoA) (r) (ACACT2r), EC 2.3.1.16, 2.3.1.9
   Acetyl-CoA + Butanoyl-CoA <=> 3-Oxohexanoyl-CoA + Coenzyme A  (cytosol)

24. Acyl-CoA dehydrogenase (butanoyl-CoA) (ACOAD1f), EC 1.3.3.6, 1.3.8.1, 1.3.8.7, 1.3.99.-, 1.3.99.3
   Butanoyl-CoA + Flavin adenine dinucleotide oxidized => Crotonoyl-CoA + Flavin adenine dinucleotide reduced  (cytosol)
   Genes: k141_398_27

25. Acetyl-CoA C-acyltransferase (3-oxovaleryl-CoA) (VCACT)
   Acetyl-CoA + Propanoyl-CoA <=> 3-Ocopentanoyl-CoA + Coenzyme A  (cytosol)

26. 3-hydroxyacyl-CoA dehydrogenase (3-hydroxyacyl-CoA dehydrogenase (3-oxovaleryl-CoA)) (HVCD)
   3-Ocopentanoyl-CoA + H+ + Nicotinamide adenine dinucleotide - reduced <=> 3-Hydroxypentoyl-CoA + Nicotinamide adenine dinucleotide  (cytosol)

27. 3-hydroxyacyl-CoA dehydratase (3-hydroxypentanoyl-CoA) (VECOAH)
   3-Hydroxypentoyl-CoA <=> H2O + Pent-2-enoyl-CoA  (cytosol)
   Genes: k141_824_117

28. 3-hydroxyacyl-CoA dehydrogenase (3-oxooctadecanoyl-CoA), peroxisomal (HACD8), EC 1.1.1.35
   3-Oxooctadecanoyl-CoA + H+ + Nicotinamide adenine dinucleotide - reduced <=> (S)-3-Hydroxyoctadecanoyl-CoA + Nicotinamide adenine dinucleotide  (cytosol)

29. 3-hydroxyacyl-CoA dehydrogenase (3-oxooctadecanoyl-CoA) (HACD8i), EC 1.1.1.35
   (S)-3-Hydroxyoctadecanoyl-CoA + Nicotinamide adenine dinucleotide => 3-Oxooctadecanoyl-CoA + H+ + Nicotinamide adenine dinucleotide - reduced  (cytosol)
   Genes: k141_824_117